AGORA 1.03 Lactobacillus pentosus KCA1, a genome-scale metabolic model of Lactobacillus pentosus KCA1: subsystems with one or two reactions

Benzoate degradation
- 2-Hydroxymuconate <-> 4-Oxalocrotonate in the cytosol. 4-oxalocrotonate tautomerase, encoded by g.24585.CDS.1857 or g.24585.CDS.2612.
- 2-Carboxy-2,5-dihydro-5-oxofuran-2-acetate + H+ -> 5-Oxo-4,5-dihydrofuran-2-acetate + CO2 in the cytosol. 4-carboxymuconolactone decarboxylase (EC 4.1.1.44), encoded by g.24585.CDS.2523 or g.24585.CDS.2414 or g.24585.CDS.2053.

beta-Alanine metabolism
- 4-Aminobutanal + H2O + NAD+ -> 4-Aminobutanoate + 2 H+ + NADH in the cytosol. Aminobutyraldehyde Dehydrogenase (EC 1.2.1.-, 1.2.1.19, 1.2.1.3), encoded by g.24585.CDS.2521.

Fatty acid oxidation
- acyl carrier protein + Acetyl-CoA <-> Acetyl-ACP + CoA in the cytosol. Acetyl Coenzyme A Acp Transacylase (EC 2.3.1.-, 2.3.1.179, 2.3.1.180), encoded by (g.24585.CDS.1672 or g.24585.CDS.333) and g.24585.CDS.1327.
- acyl carrier protein + Malonyl-CoA <-> CoA + Malonyl-[acyl-carrier protein] in the cytosol. Malonyl Coenzyme A-Acp Transacylase (EC 2.3.1.-, 2.3.1.0, 2.3.1.39), encoded by g.24585.CDS.1045.

Phosphonate and phosphinate metabolism
- (2-Aminoethyl)phosphonate + pyruvate -> L-alanine + Phosphonoacetaldehyde in the cytosol. 2 aminoethylphosphonate pyruvate transaminase, encoded by g.24585.CDS.176.

Aminobenzoate degradation
- Benzamide + H2O -> benzoate + Ammonium in the cytosol. Acylamide aminohydrolase, encoded by g.24585.CDS.2130.

Ascorbate and aldarate metabolism
- D-Galactarate -> 5-Dehydro-4-deoxy-D-glucarate + H2O in the cytosol. galactarate dehydratase (EC 4.2.1.42), encoded by g.24585.CDS.865 or g.24585.CDS.1877.

tRNA Charging
- L-Glutamyl-tRNA(Glu) + H+ + NADPH -> L-Glutamate 1-semialdehyde + NADP+ + tRNA (Glu) in the cytosol. glutamyl-tRNA reductase (EC 1.2.1.70), no gene assigned.
- ATP + L-glutamate(1-) + tRNA (Glu) -> AMP + L-Glutamyl-tRNA(Glu) + Diphosphate in the cytosol. Glutamyl-tRNA synthetase (EC 6.1.1, 6.1.1.17, 6.1.1.24), encoded by g.24585.CDS.743.

Tetrahydrobiopterin metabolism
- GTP + H2O -> 7,8-dihydroneopterin 3-triphosphate(4-) + Formate + H+ in the cytosol. GTP Cyclohydrolase I (EC 3.5.4.16), encoded by 1136177.4.peg.2675.

Lipopolysaccharide biosynthesis
- CTP + 3-Deoxy-D-manno-2-octulosonate -> CMP-3-deoxy-D-manno-octulosonate + Diphosphate in the cytosol. 3-deoxy-manno-octulosonate cytidylyltransferase (EC 2.7.7.38), encoded by g.24585.CDS.1806.

Others
- Malonate + H+ -> acetate + CO2 in the cytosol. Malonate decarboxylase, encoded by unknown gene and g.24585.CDS.1052 and g.24585.CDS.1021 and g.24585.CDS.1827 and g.24585.CDS.1052 and g.24585.CDS.1916 and g.24585.CDS.986.
- H2O + Peptide-L-methionine + Oxidized thioredoxin <-> Peptide-L-methionine (R)-S-oxide + Reduced thioredoxin in the cytosol. Peptide-methionine thioredoxin-disulfide S-oxidoreductase, encoded by g.24585.CDS.958.

O-Glycan degradation
- GT1b + H2O -> N-acetylneuraminate + GD1b in the cytosol. Sialidase, Cytosol (Neu2), encoded by g.24585.CDS.2965 or g.24585.CDS.2268.

Unassigned
- H+ + Oxaloacetate -> CO2 + pyruvate in the cytosol. Oxaloacetate Decarboxylase (EC 1.1.1.38, 1.1.1.40, 4.1.1.3), encoded by g.24585.CDS.677 or g.24585.CDS.1229.
- ATP + D-glycerate -> 3-Phospho-D-glycerate + ADP + H+ in the cytosol. ATP:(R)-Glycerate 3-Phosphotransferase Ec:2.7.1.31, encoded by g.24585.CDS.2738 or g.24585.CDS.76.

Aminophosphonate metabolism
- H2O + Phosphonoacetaldehyde -> acetaldehyde + phosphate in the cytosol. phosphonoacetaldehyde hydrolase, encoded by g.24585.CDS.515.

Oxidative phosphorylation
- H2O + Diphosphate -> H+ + 2 phosphate in the cytosol. Inorganic Diphosphatase (EC 3.6.1.1), encoded by g.24585.CDS.1760.

Vitamin A metabolism
- NAD+ + All-trans-Retinol <-> H+ + NADH + All-trans-Retinal in the cytosol. Retinol Dehydrogenase (All-Trans) (EC 1.1.1.1, 1.1.1.105), encoded by g.24585.CDS.1201 or g.24585.CDS.2178 or g.24585.CDS.2626 or g.24585.CDS.1421 or g.24585.CDS.2950 or g.24585.CDS.2164.

Lipoate metabolism
- ATP + Lipoate <-> lipoyl-AMP(1-) + Diphosphate in the cytosol. RE1944 (EC 2.7.7.63, 6.3.1.20), encoded by g.24585.CDS.2395 or g.24585.CDS.2540 or g.24585.CDS.2059.

Carbon fixation in photosynthetic organisms
- H2O + Sedoheptulose 1,7-bisphosphate -> phosphate + Sedoheptulose 7-phosphate in the cytosol. Sedoheptulose 1,7-bisphosphate 1-phosphohydrolase, encoded by g.24585.CDS.2687.

Nucleotide sugar metabolism
- dTDP-glucose(2-) -> dTDP-4-dehydro-6-deoxy-alpha-D-glucose(2-) + H2O in the cytosol. DTDPglucose 4, 6-Dehydratase (EC 4.2.1.46), encoded by g.24585.CDS.865 or g.24585.CDS.1877.

ROS detoxification
- Hydrogen peroxide + Reduced thioredoxin -> 2 H2O + Oxidized thioredoxin in the cytosol. hydrogen peroxide reductase (thioredoxin) (EC 1.11.1.15, 1.11.1.16), encoded by g.24585.CDS.1275 or g.24585.CDS.1382 or g.24585.CDS.2218.
- 2 Hydrogen peroxide -> 2 H2O + O2 in the cytosol. Hydrogen-Peroxide:Hydrogen-Peroxide Oxidoreductase Ec:1.11.1.6, encoded by g.24585.CDS.3091 or g.24585.CDS.3091.

CoA catabolism
- N-[(R)-pantothenoyl]-L-cysteinate + ATP <-> N-((R)-4-Phosphopantothenoyl)-L-cysteine + ADP + H+ in the cytosol. ATP:Pantothenate 4-Phosphotransferase (EC 2.7.1.33), encoded by g.24585.CDS.387.

Bile acid synthesis
- NAD+ + 5beta-cholestane-3alpha,7alpha,26-triol <-> H+ + NADH + 3alpha,7alpha-dihydroxy-5beta-cholestan-26-al in the cytosol. Alcohol Dehydrogenase Bile Acid Biosynthesis, encoded by g.24585.CDS.2164 or g.24585.CDS.2178 or g.24585.CDS.1201 or g.24585.CDS.2950 or g.24585.CDS.1421 or g.24585.CDS.2626.